LF_bin_17_pep (JianfengLiu1/Biohydrogen_GEMs_iMeta): Pyruvate metabolism
Organism: an organism or community that the file does not name
9 reactions and 3 genes.
The model file names no subsystems; reactions are grouped by the subsystem or pathway that their identifiers have in BiGG, VMH, KEGG or MetaCyc, so a group may be only a fragment of its pathway.

reaction | equation | compartment | EC | gene rule | PMID
AADb | Acetate + ATP <-> Acetyl-adenylate + Diphosphate | cytosol | - | LF_bin_17_GM000811 | -
AADa | Acetyl-adenylate + CoA <-> Acetyl-CoA + AMP | cytosol | - | LF_bin_17_GM000811 | -
PTAr: Phosphotransacetylase | Acetyl-CoA + Phosphate <-> Acetyl phosphate + CoA | cytosol | 2.3.1.8 | - | -
SUCOAACTr: Succinyl-CoA:acetate CoA transferase | Acetate + Succinyl-CoA <-> Acetyl-CoA + Succinate | cytosol | 2.8.3.18 | - | -
ACS: Acetyl-CoA synthetase | Acetate + ATP + CoA -> Acetyl-CoA + AMP + Diphosphate | cytosol | 6.2.1.1 | LF_bin_17_GM000811 | -
ITPOXAL | CO2 + IDP + Phosphoenolpyruvate -> ITP + Oxaloacetate | cytosol | - | - | -
NAabcO: Sodium transport out via ABC system | ATP [cytosol] + H2O [cytosol] + Sodium [cytosol] -> ADP [cytosol] + H+ [cytosol] + Sodium [extracellular space] + Phosphate [cytosol] | several | 3.6.3.15, 3.6.3.7 | LF_bin_17_GM000229 | -
MLG | Reduced glutathione + H+ + Methylglyoxal -> S-lactoyl-glutathione | cytosol | - | - | -
SLGH | H2O + S-lactoyl-glutathione -> Reduced glutathione + 2 H+ + D-Lactate | cytosol | - | LF_bin_17_GM000454 | -

Genes: LF_bin_17_GM000811, LF_bin_17_GM000229, LF_bin_17_GM000454